Organism: Rattus norvegicus
Category: Metabolic

Reactions
1. NADH + Dihydroxyacetone phosphate + Hydrogen Ion => NAD + Glycerol 3-phosphate; catalyst: Glycerol-3-phosphate dehydrogenase [NAD(+)], cytoplasmic (Gpd1l)
2. Isoeicosanoyl-CoA + Glycerol 3-phosphate => Coenzyme A + LPA(i-20:0/0:0); catalyst: Glycerol-3-phosphate acyltransferase 2, mitochondrial (Gpat2)
3. Transport: LPA(i-20:0/0:0) [Mitochondrial Outer Membrane] => LPA(i-20:0/0:0) [Endoplasmic Reticulum Membrane]
4. LPA(i-20:0/0:0) + Isopentadecanoyl-CoA => Coenzyme A + PA(i-20:0/i-15:0); catalyst: 1-acylglycerol-3-phosphate O-acyltransferase 1
5. Water + PA(i-20:0/i-15:0) => DG(i-20:0/i-15:0/0:0) + Phosphate; catalyst: Lipin 2
6. DG(i-20:0/i-15:0/0:0) + Isodocosanoyl-CoA => Coenzyme A + TG(i-20:0/i-15:0/i-22:0); catalyst: Diacylglycerol O-acyltransferase (Dgat1)

Linked pathways
Glycolysis via Dihydroxyacetone phosphate

Proteins
Glycerol-3-phosphate dehydrogenase [NAD(+)] (Gpd1l, D3ZAP9); Glycerol-3-phosphate acyltransferase 2, mitochondrial (Gpat2, D3ZI76); 1-acylglycerol-3-phosphate O-acyltransferase 1; Lipin 2; Diacylglycerol O-acyltransferase 1 (Dgat1, Q9ERM3)

Metabolites
Coenzyme A; DG(i-20:0/i-15:0/0:0); Dihydroxyacetone phosphate; Glycerol 3-phosphate; Hydrogen Ion; Isodocosanoyl-CoA; Isoeicosanoyl-CoA; Isopentadecanoyl-CoA; LPA(i-20:0/0:0); NAD; NADH; PA(i-20:0/i-15:0); Phosphate; TG(i-20:0/i-15:0/i-22:0); Water

Summary
A triglyceride (TG, triacylglycerol, TAG, or triacylglyceride) is an ester derived from glycerol and three fatty acids. Triglycerides are the main constituents of body fat in humans and other animals, as well as vegetable fat. They are also present in the blood to enable the bidirectional transference of adipose fat and blood glucose from the liver, and are a major component of human skin oils (Wikipedia). De novo biosynthesis of triglycerides is also known as the phosphatidic acid pathway, and it is mainly associated with the liver and adipose tissue. All membrane-localized enzymes are coloured dark green in the image. First, dihydroxyacetone phosphate (or glycerone phosphate) from glycolysis is used by the cytosolic enzyme glycerol-3-phosphate dehydrogenase [NAD(+)] to synthesize sn-glycerol 3-phosphate. Second, the mitochondrial outer membrane enzyme glycerol-3-phosphate acyltransferase esterifies an acyl-group to the sn-1 position of sn-glycerol 3-phosphate to form 1-acyl-sn-glycerol 3-phosphate (lysophosphatidic acid or LPA). The next three steps are localized to the endoplasmic reticulum membrane. The enzyme 1-acyl-sn-glycerol-3-phosphate acyltransferase converts LPA into phosphatidic acid (1,2-diacyl-sn-glycerol 3-phosphate) by esterifying an acyl-group to the sn-2 position of the glycerol backbone. Next, magnesium-dependent phosphatidate phosphatase catalyzes the conversion of phosphatidic acid into diacylglycerol. Last, the enzyme diacylglycerol O-acyltransferase synthesizes triacylglycerol from diacylglycerol and a fatty acyl-CoA.

Pathway: De Novo Triacylglycerol Biosynthesis TG(i-20:0/i-15:0/i-22:0) (SMP0107522, PW108563)